Lactobacillus farraginis DSM 18382 = JCM 14108 (Tjmoutinho/Lactobacillus): Streptomycin biosynthesis
Organism: Lentilactobacillus farraginis DSM 18382 = JCM 14108
4 reactions and 5 genes.
The model file names no subsystems; reactions are grouped by the subsystem or pathway that their identifiers have in BiGG, VMH, KEGG or MetaCyc, so a group may be only a fragment of its pathway.

1. dTDPglucose 4,6-hydro-lyase, EC 4.2.1.46
   dTDPglucose → H2O + dTDP-4-oxo-6-deoxy-D-glucose  (cytosol)
   Genes: 1423743_._5_._peg_._1352

2. 1D-myo-Inositol 3-phosphate phosphohydrolase, EC 3.1.3.25
   H2O + Inositol 3-phosphate → Phosphate + L-Inositol  (cytosol)
   Genes: 1423743_._5_._peg_._1933

3. ATP:streptomycin 6-phosphotransferase, EC 2.7.1.72
   ATP + Streptomycin ⇌ ADP + Streptomycin 6-phosphate  (cytosol)
   Genes: 1423743_._5_._peg_._2395 or 1423743_._5_._peg_._869

4. ATP:D-glucose 6-phosphotransferase, EC 2.7.1.1, 2.7.1.2
   ATP + D-Glucose ⇌ ADP + H+ + D-glucose-6-phosphate  (cytosol)
   Genes: 1423743_._5_._peg_._974

Genes: 1423743_._5_._peg_._1352, 1423743_._5_._peg_._1933, 1423743_._5_._peg_._2395, 1423743_._5_._peg_._869, 1423743_._5_._peg_._974